ecoli_WT_Glc (lasillje/MSC-Thermo): Tyrosine, Tryptophan, and Phenylalanine Metabolism
Organism: an organism or community that the file does not name
19 reactions.
The model file names no subsystems; reactions are grouped by the subsystem or pathway that their identifiers have in BiGG, VMH, KEGG or MetaCyc, so a group may be only a fragment of its pathway.

- D-Erythrose 4-phosphate + H2O + Phosphoenolpyruvate -> 2-Dehydro-3-deoxy-D-arabino-heptonate 7-phosphate + Phosphate in the cytosol. 3-deoxy-D-arabino-heptulosonate 7-phosphate synthetase (EC 2.5.1.54), no gene assigned.
- 2-Dehydro-3-deoxy-D-arabino-heptonate 7-phosphate -> 3-Dehydroquinate + Phosphate in the cytosol. 3-dehydroquinate synthase (EC 4.2.3.4), no gene assigned.
- 3-Dehydroshikimate + NADPH + H+ -> NADP+ + Shikimate in the cytosol. Shikimate dehydrogenase (EC 1.1.1.25, 1.1.1.282), no gene assigned.
- ATP C10H12N5O13P3 + Shikimate -> ADP C10H12N5O10P2 + Shikimate 5-phosphate + H+ in the cytosol. Shikimate kinase (EC 2.7.1.71), no gene assigned.
- Phosphoenolpyruvate + Shikimate 5-phosphate -> 5-O-(1-Carboxyvinyl)-3-phosphoshikimate + Phosphate in the cytosol. 3-phosphoshikimate 1-carboxyvinyltransferase (EC 2.5.1.19), no gene assigned.
- 5-O-(1-Carboxyvinyl)-3-phosphoshikimate -> Chorismate + Phosphate in the cytosol. Chorismate synthase (EC 4.2.3.5), no gene assigned.
- Chorismate + gln-L -> Anthranilate + glu-L + Pyruvate + H+ in the cytosol. Anthranilate synthase (EC 4.1.3.27), no gene assigned.
- Anthranilate + 5-Phospho-alpha-D-ribose 1-diphosphate -> Diphosphate + N-(5-Phospho-D-ribosyl)anthranilate + 0.88946 H+ in the cytosol. Anthranilate phosphoribosyltransferase (EC 2.4.2.18), no gene assigned.
- N-(5-Phospho-D-ribosyl)anthranilate -> 1-(2-Carboxyphenylamino)-1-deoxy-D-ribulose 5-phosphate in the cytosol. Phosphoribosylanthranilate isomerase (irreversible) (EC 5.3.1.24), no gene assigned.
- 1-(2-Carboxyphenylamino)-1-deoxy-D-ribulose 5-phosphate -> C'-(3-Indolyl)-glycerol 3-phosphate + co2tot in the cytosol. Indole-3-glycerol-phosphate synthase (EC 4.1.1.48), no gene assigned.
- C'-(3-Indolyl)-glycerol 3-phosphate + ser-L + 0.168064 H+ <-> Glyceraldehyde 3-phosphate + H2O + trp-L in the cytosol. Tryptophan synthase (indoleglycerol phosphate) (EC 4.2.1.20), no gene assigned.
- C'-(3-Indolyl)-glycerol 3-phosphate <-> Glyceraldehyde 3-phosphate + Indole in the cytosol. Tryptophan synthase (indoleglycerol phosphate) (EC 4.1.2.8, 4.2.1.20), no gene assigned.
- H2O + trp-L <-> Indole + Ammonia + Pyruvate + 0.107943 H+ in the cytosol. Tryptophanase (L-tryptophan) (EC 4.1.99.1), no gene assigned.
- Indole + ser-L + 0.168064 H+ <-> H2O + trp-L in the cytosol. Tryptophan synthase (indole) (EC 4.2.1.122, 4.2.1.20), no gene assigned.
- glu-L + Phenylpyruvate -> 2-Oxoglutarate + phe-L in the cytosol. Phenylalanine transaminase (EC 2.6.1.1, 2.6.1.5, 2.6.1.57), no gene assigned.
- 3-(4-Hydroxyphenyl)pyruvate + glu-L -> 2-Oxoglutarate + tyr-L + 0.00170245 H+ in the cytosol. Tyrosine transaminase (EC 2.6.1.1, 2.6.1.5, 2.6.1.57), no gene assigned.
- Chorismate -> Prephenate in the cytosol. Chorismate mutase (EC 5.4.99.5), no gene assigned.
- NAD+ + Prephenate + H2O -> 3-(4-Hydroxyphenyl)pyruvate + co2tot + NADH + 1.10032 H+ in the cytosol. Prephenate dehydrogenase (EC 1.3.1.12), no gene assigned.
- Prephenate -> co2tot + Phenylpyruvate in the cytosol. Prephenate dehydratase (EC 4.2.1.51, 4.2.1.91), no gene assigned.